Ubiquinone and other terpenoid-quinone biosynthesis in Yarrowia lipolytica CLIB122
Subsystem of blankName (JBiaggi/GECKO), a genome-scale metabolic model of Yarrowia lipolytica CLIB122. It holds 11 reactions and 10 genes.

reaction | equation | compartment | EC | gene rule | PMID
3-hexaprenyl-4,5-dihydroxybenzoate hydroxylase | 3-hexaprenyl-4-hydroxybenzoic acid + 0.5 oxygen + 0.844042 prot_standard => 3-hexaprenyl-4,5-dihydroxybenzoic acid | cytoplasm | - | - | -
4-hydroxybenzoate formation | 4-hydroxybenzoyl-CoA [mitochondrion] + H2O [mitochondrion] + 0.844042 prot_standard [cytoplasm] => 4-hydroxybenzoate [mitochondrion] + H+_p+1 [mitochondrion] + CoA [mitochondrion] | several | - | - | -
hydroxybenzoate octaprenyltransferase | 4-hydroxybenzoate [mitochondrion] + hexaprenyl diphosphate [mitochondrion] + 11.1926 prot_Q6C2S2 [cytoplasm] => diphosphate [mitochondrion] + 3-hexaprenyl-4-hydroxybenzoic acid [mitochondrion] | several | - | YALI0F05610g | -
3-hexaprenyl-4-hydroxy-5-methoxybenzoate decarboxylase | 3-hexaprenyl-4-hydroxy-5-methoxybenzoic acid [mitochondrion] + H+_p+1 [mitochondrion] + 0.844042 prot_standard [cytoplasm] => CO2 [mitochondrion] + 2-hexaprenyl-6-methoxyphenol [mitochondrion] | several | - | - | -
2-hexaprenyl-6-methoxyphenol monooxygenase | 2-hexaprenyl-6-methoxyphenol [mitochondrion] + oxygen [mitochondrion] + 0.131711 prot_F2Z6J4 [cytoplasm] + 0.0740986 prot_Q6C071 [cytoplasm] + 0.0781814 prot_Q6C074 [cytoplasm] + 0.0568236 prot_Q6C5T9 [cytoplasm] + 0.0855216 prot_Q6CBJ6 [cytoplasm] + 0.108455 prot_Q6CEG2 [cytoplasm] + 0.168155 prot_Q6CEH1 [cytoplasm] => H2O [mitochondrion] + 2-hexaprenyl-6-methoxy-1,4-benzoquinone [mitochondrion] | several | - | YALI0F27247g and YALI0B15664g and YALI0A09042g and YALI0F27313g and YALI0C18205g and YALI0B15884g and YALI0E15224g | -
2-hexaprenyl-6-methoxy-1,4-benzoquinone methyltransferase | 2-hexaprenyl-6-methoxy-1,4-benzoquinone [mitochondrion] + S-adenosyl-L-methionine [mitochondrion] + 0.110016 prot_F2Z6J4 [cytoplasm] + 0.0618932 prot_Q6C071 [cytoplasm] + 0.0653035 prot_Q6C074 [cytoplasm] + 0.0474637 prot_Q6C5T9 [cytoplasm] + 0.0714346 prot_Q6CBJ6 [cytoplasm] + 0.0905907 prot_Q6CEG2 [cytoplasm] + 0.140456 prot_Q6CEH1 [cytoplasm] => H+_p+1 [mitochondrion] + 2-hexaprenyl-6-methoxy-3-methyl-1,4-benzoquinone [mitochondrion] + S-adenosyl-L-homocysteine [mitochondrion] | several | - | YALI0F27247g and YALI0B15664g and YALI0A09042g and YALI0F27313g and YALI0C18205g and YALI0B15884g and YALI0E15224g | -
hexaprenyldihydroxybenzoate methyltransferase | H+_p+1 [mitochondrion] + S-adenosyl-L-methionine [mitochondrion] + 2-hexaprenyl-5-hydroxy-6-methoxy-3-methyl-1,4-benzoquinone [mitochondrion] + 0.0869226 prot_F2Z6J4 [cytoplasm] + 0.0489012 prot_Q6C071 [cytoplasm] + 0.0515956 prot_Q6C074 [cytoplasm] + 0.0375006 prot_Q6C5T9 [cytoplasm] + 0.0564398 prot_Q6CBJ6 [cytoplasm] + 0.0715748 prot_Q6CEG2 [cytoplasm] + 0.110973 prot_Q6CEH1 [cytoplasm] => ubiquinol-6 [mitochondrion] + S-adenosyl-L-homocysteine [mitochondrion] | several | - | YALI0F27247g and YALI0B15664g and YALI0A09042g and YALI0F27313g and YALI0C18205g and YALI0B15884g and YALI0E15224g | -
quinone oxidoreductase | H+_p+1 [mitochondrion] + NADH [mitochondrion] + 2-hexaprenyl-6-methoxy-3-methyl-1,4-benzoquinone [mitochondrion] + oxygen [mitochondrion] + 0.104856 prot_F2Z6J4 [cytoplasm] + 0.0589903 prot_Q6C071 [cytoplasm] + 0.0622406 prot_Q6C074 [cytoplasm] + 0.0452375 prot_Q6C5T9 [cytoplasm] + 0.0680842 prot_Q6CBJ6 [cytoplasm] + 0.0863418 prot_Q6CEG2 [cytoplasm] + 0.133869 prot_Q6CEH1 [cytoplasm] => H2O [mitochondrion] + NAD [mitochondrion] + 2-hexaprenyl-5-hydroxy-6-methoxy-3-methyl-1,4-benzoquinone [mitochondrion] | several | - | YALI0F27247g and YALI0B15664g and YALI0A09042g and YALI0F27313g and YALI0C18205g and YALI0B15884g and YALI0E15224g | -
S-adenosyl-L-methionine:3-hexaprenyl-4,5-dihydroxylate O-methyltransferase | S-adenosyl-L-methionine [mitochondrion] + 3-hexaprenyl-4,5-dihydroxybenzoic acid [mitochondrion] + 0.115668 prot_F2Z6J4 [cytoplasm] + 0.0650727 prot_Q6C071 [cytoplasm] + 0.0686581 prot_Q6C074 [cytoplasm] + 0.0499019 prot_Q6C5T9 [cytoplasm] + 0.0751042 prot_Q6CBJ6 [cytoplasm] + 0.0952443 prot_Q6CEG2 [cytoplasm] + 0.147672 prot_Q6CEH1 [cytoplasm] => 3-hexaprenyl-4-hydroxy-5-methoxybenzoic acid [mitochondrion] + H+_p+1 [mitochondrion] + S-adenosyl-L-homocysteine [mitochondrion] | several | - | YALI0F27247g and YALI0B15664g and YALI0A09042g and YALI0F27313g and YALI0C18205g and YALI0B15884g and YALI0E15224g | -
CAAX farnesyltransferase | 4-hydroxybenzoate + nonaprenyl diphosphate + 0.984741 prot_Q6C928 + 0.828857 prot_Q6CEF2 => 2 H+_p+1 + diphosphate + nonaprenyl 4-hydroxybenzoate | cytoplasm | - | YALI0D14762g and YALI0B16126g | -
CAAX farnesyltransferase (reversible) | 2 H+_p+1 + diphosphate + nonaprenyl 4-hydroxybenzoate + 3.64798 prot_Q6C928 + 3.0705 prot_Q6CEF2 => 4-hydroxybenzoate + nonaprenyl diphosphate | cytoplasm | - | YALI0D14762g and YALI0B16126g | -

Genes: YALI0F27247g, YALI0B15664g, YALI0A09042g, YALI0F27313g, YALI0C18205g, YALI0B15884g, YALI0E15224g, YALI0D14762g, YALI0B16126g, YALI0F05610g